One subsystem of Lactobacillus plantarum strain RI-190 (Tjmoutinho/Lactobacillus), a genome-scale metabolic model of Lactiplantibacillus plantarum: 4 reactions and 5 genes.
The model file names no subsystems; reactions are grouped by the subsystem or pathway that their identifiers have in BiGG, VMH, KEGG or MetaCyc, so a group may be only a fragment of its pathway.

1. dTDPglucose 4,6-hydro-lyase, EC 4.2.1.46
   dTDPglucose -> H2O + dTDP-4-oxo-6-deoxy-D-glucose  (cytosol)
   Genes: 1590_._361_._peg_._2250

2. 1D-myo-Inositol 3-phosphate phosphohydrolase, EC 3.1.3.25
   H2O + Inositol 3-phosphate -> Phosphate + L-Inositol  (cytosol)
   Genes: 1590_._361_._peg_._2123

3. ATP:streptomycin 6-phosphotransferase, EC 2.7.1.72
   ATP + Streptomycin <-> ADP + Streptomycin 6-phosphate  (cytosol)
   Genes: 1590_._361_._peg_._1255 or 1590_._361_._peg_._1311

4. ATP:D-glucose 6-phosphotransferase, EC 2.7.1.1, 2.7.1.2
   ATP + D-Glucose <-> ADP + H+ + D-glucose-6-phosphate  (cytosol)
   Genes: 1590_._361_._peg_._2059

Genes: 1590_._361_._peg_._2250, 1590_._361_._peg_._2123, 1590_._361_._peg_._1255, 1590_._361_._peg_._1311, 1590_._361_._peg_._2059

Subsystem: Streptomycin biosynthesis